Valine, leucine and isoleucine degradation in Lacticaseibacillus rhamnosus GG
Subsystem of Lactobacillus rhamnosus GG ATCC 53103 (Tjmoutinho/Lactobacillus), a genome-scale metabolic model of Lacticaseibacillus rhamnosus GG. It holds 4 reactions and 2 genes.
The model file names no subsystems; reactions are grouped by the subsystem or pathway that their identifiers have in BiGG, VMH, KEGG or MetaCyc, so a group may be only a fragment of its pathway.

1. L-Isoleucine:2-oxoglutarate aminotransferase (rxn01575_c), EC 2.6.1.42
   2-Oxoglutarate + L-Isoleucine <-> L-Glutamate + 3MOP  (cytosol)
   Genes: 568703_._30_._peg_._2036

2. L-Valine:2-oxoglutarate aminotransferase (rxn00903_c), EC 2.6.1.42, 2.6.1.6
   2-Oxoglutarate + L-Valine <-> L-Glutamate + 3-Methyl-2-oxobutanoate  (cytosol)
   Genes: 568703_._30_._peg_._2036

3. L-Leucine:2-oxoglutarate aminotransferase (rxn00806_c), EC 2.6.1.42, 2.6.1.6, 2.6.1.67
   2-Oxoglutarate + L-Leucine <-> L-Glutamate + 4MOP  (cytosol)
   Genes: 568703_._30_._peg_._2036

4. acetyl-CoA:propanoyl-CoA 2-C-acetyltransferase (rxn00676_c), EC 2.3.1.16, 2.3.1.9
   Acetyl-CoA + Propionyl-CoA <-> CoA + 2-Methylacetoacetyl-CoA  (cytosol)
   Genes: 568703_._30_._peg_._1845

Genes: 568703_._30_._peg_._2036, 568703_._30_._peg_._1845